One subsystem of Path2Models BMID000000140416, a genome-scale metabolic model of Methanocorpusculum labreanum (strain ATCC 43576 / DSM 4855 / Z): 6 reactions and 12 genes.
The model assigns no subsystems; reactions are grouped by the KEGG pathway of their KEGG reaction, so a group may be only a fragment of its pathway. Arrows are two-way because the pipeline did not curate directions.

1. Acetyl-CoA:acetyl-CoA C-acetyltransferase, EC 2.3.1.16, 2.3.1.9
   CoA + acetoacetyl-CoA(4-) ⇌ 2 acetyl-CoA(4-)  (intracellular)
   Genes: MLAB_RS08595
   KEGG R00238

2. Propionyladenylate:CoA propionyltransferase, EC 6.2.1.1, 6.2.1.17
   H(+) + AMP + propionyl-CoA(4-) ⇌ CoA + propanoyl-AMP(1-)  (intracellular)
   Genes: MLAB_RS04430
   KEGG R00926

3. ATP:propanoate adenylyltransferase, EC 2.8.3.1, 6.2.1.1, 6.2.1.17
   H(+) + ATP + propionate ⇌ diphosphate(3-) + propanoyl-AMP(1-)  (intracellular)
   Genes: MLAB_RS04430
   KEGG R01354

4. 2-oxobutanoate:ferredoxin 2-oxidoreductase (CoA-propanoylating), EC 1.2.7.1, 1.2.7.2
   2 H(+) + CO(2) + 2 reduced ferredoxin + propionyl-CoA(4-) ⇌ CoA + 2-oxobutanoate + 2 oxidized ferredoxin  (intracellular)
   Genes: MLAB_RS00240 or MLAB_RS00245 or MLAB_RS00250 or MLAB_RS00255 or MLAB_RS07500 or MLAB_RS07505 or MLAB_RS07510 or MLAB_RS07515
   KEGG R01199

5. Succinate:CoA ligase (ADP-forming), EC 6.2.1.4, 6.2.1.5
   ADP + phosphate + succinyl-CoA(5-) ⇌ CoA + succinate(2-) + ATP  (intracellular)
   Genes: sucC or sucD
   KEGG R00405

6. Succinate:CoA ligase (GDP-forming), EC 6.2.1.4
   H(+) + CoA + succinate(2-) + GTP ⇌ GDP(2-) + phosphate + succinyl-CoA(5-)  (intracellular)
   Genes: sucC or sucD
   KEGG R00432

Subsystem: Propanoate metabolism